One subsystem of Path2Models BMID000000140312, a genome-scale metabolic model of Brachyspira hyodysenteriae (strain ATCC 49526 / WA1): 29 reactions and 38 genes.
The model assigns no subsystems; reactions are grouped by the KEGG pathway of their KEGG reaction, so a group may be only a fragment of its pathway. Arrows are two-way because the pipeline did not curate directions.

1. D-fructose-1,6-bisphosphate D-glyceraldehyde-3-phosphate-lyase (glycerone-phosphate-forming), EC 4.1.2.13
   D-fructofuranose 1,6-bisphosphate(4-) ⇌ D-glyceraldehyde 3-phosphate + glycerone phosphate  (intracellular)
   Genes: BHWA1_00731 or BHWA1_01769 or MetaCyc_GJI7_729_MONOMER
   KEGG R01068, R01070

2. ATP:glycerone phosphotransferase, EC 2.7.1.29
   H(+) + ADP + glycerone phosphate ⇌ ATP + glycerone  (intracellular)
   Genes: BHWA1_02443 or BHWA1_02444 or MetaCyc_GJI7_2429_MONOMER or MetaCyc_GJI7_2430_MONOMER
   KEGG R01011

3. ATP:D-fructose-6-phosphate 1-phosphotransferase, EC 2.7.1.11
   H(+) + D-fructofuranose 1,6-bisphosphate(4-) + ADP ⇌ ATP + beta-D-fructofuranose 6-phosphate(2-)  (intracellular)
   Genes: BHWA1_02459 or BHWA1_01708 or MetaCyc_GJI7_2445_MONOMER
   KEGG R00756, R04779

4. D-Fructose-1,6-bisphosphate 1-phosphohydrolase, EC 3.1.3.11
   H2O + D-fructofuranose 1,6-bisphosphate(4-) ⇌ beta-D-fructofuranose 6-phosphate(2-) + phosphate  (intracellular)
   Genes: BHWA1_01708 or BHWA1_02459 or MetaCyc_GJI7_1699_MONOMER
   KEGG R00762, R04780

5. O-phospho-L-serine phosphohydrolase, EC 3.1.3.2, 3.1.3.26, 3.1.3.3, 3.1.3.8
   H2O + O-phospho-L-serine ⇌ L-serine + phosphate  (intracellular)
   Genes: BHWA1_00561 or MetaCyc_GJI7_560_MONOMER or MetaCyc_GJI7_844_MONOMER
   KEGG R00582

6. 5,10-Methylenetetrahydrofolate:glycine hydroxymethyltransferase, EC 2.1.2.1
   (6R)-5,10-methylenetetrahydrofolate + H2O + glycine ⇌ L-serine + (6S)-5,6,7,8-tetrahydrofolate  (intracellular)
   Genes: BHWA1_02380 or MetaCyc_GJI7_2366_MONOMER
   KEGG R00945

7. 5,10-methylenetetrahydromethanopterin:glycine hydroxymethyltransferase, EC 2.1.2.-, 2.1.2.1
   H2O + glycine + 5,10-methylenetetrahydromethanopterin(3-) ⇌ L-serine + 5,6,7,8-tetrahydromethanopterin(3-)  (intracellular)
   Genes: BHWA1_02380
   KEGG R09099

8. carbon monoxide dehydrogenase/acetyl-CoA synthase (CODH/ACS), EC 1.2.7.4, 1.2.99.2, 2.1.1.245, 2.3.1.-, 2.3.1.169
   H(+) + acetyl-CoA(4-) + 5,6,7,8-tetrahydromethanopterin(3-) ⇌ CoA + 5-methyl-5,6,7,8-tetrahydromethanopterin + carbon monoxide(1+)  (intracellular)
   Genes: BHWA1_00061
   KEGG R09096

9. carbon-monoxide,water:ferredoxin oxidoreductase, EC 1.2.7.4
   CO(2) + reduced ferredoxin ⇌ oxidized ferredoxin + H2O + carbon monoxide(1+)  (intracellular)
   Genes: BHWA1_00061
   KEGG R07157

10. pyruvate:ferredoxin 2-oxidoreductase (CoA-acetylating), EC 1.2.7.-, 1.2.7.1
   H(+) + CO(2) + reduced ferredoxin + acetyl-CoA(4-) ⇌ CoA + oxidized ferredoxin + pyruvate  (intracellular)
   Genes: BHWA1_01937 or BHWA1_01938
   KEGG R01196

11. ATP:pyruvate,water phosphotransferase, EC 2.7.9.2
   H2O + pyruvate + ATP ⇌ 2 H(+) + AMP + phosphoenolpyruvate + phosphate  (intracellular)
   Genes: BHWA1_00011 or MetaCyc_GJI7_1181_MONOMER
   KEGG R00199

12. 2-phospho-D-glycerate hydro-lyase (phosphoenolpyruvate-forming), EC 4.2.1.11
   H2O + phosphoenolpyruvate ⇌ 2-phospho-D-glycerate  (intracellular)
   Genes: BHWA1_01890 or MetaCyc_GJI7_1878_MONOMER
   KEGG R00658

13. 2-Phospho-D-glycerate 2,3-phosphomutase, EC 5.4.2.1, 5.4.2.4
   3-phospho-D-glycerate ⇌ 2-phospho-D-glycerate  (intracellular)
   Genes: BHWA1_01885 or MetaCyc_GJI7_1873_MONOMER
   KEGG R01518

14. ATP:(R)-glycerate 2-phosphotransferase, EC 2.7.1.165, 2.7.1.31
   H(+) + 2-phospho-D-glycerate + ADP ⇌ D-glycerate + ATP  (intracellular)
   Genes: MetaCyc_GJI7_1455_MONOMER
   KEGG R08572

15. D-Glycerate:NAD+ 2-oxidoreductase, EC 1.1.1.26, 1.1.1.29, 1.1.1.79, 1.1.1.81
   H(+) + NADH(2-) + 3-hydroxypyruvate ⇌ D-glycerate + NAD(+)  (intracellular)
   Genes: BHWA1_02068
   KEGG R01388

16. 3-Phospho-D-glycerate:NAD+ 2-oxidoreductase, EC 1.1.1.95
   H(+) + NADH(2-) + 3-phospho-hydroxypyruvate ⇌ 3-phospho-D-glycerate + NAD(+)  (intracellular)
   Genes: BHWA1_00562 or MetaCyc_GJI7_561_MONOMER
   KEGG R01513

17. methanol:NAD+ oxidoreductase, EC 1.1.1.244
   H(+) + NADH(2-) + formaldehyde ⇌ methanol + NAD(+)  (intracellular)
   Genes: BHWA1_00919
   KEGG R00605

18. Methanol:oxygen oxidereductase, EC 1.1.3.13
   hydrogen peroxide + formaldehyde ⇌ methanol + dioxygen  (intracellular)
   Genes: BHWA1_00919
   KEGG R00608

19. methanol:ferricytochrome-c oxidoreductase, EC 1.1.2.7
   2 H(+) + 2 ferrocytochrome c + formaldehyde ⇌ methanol + 2 ferricytochrome c  (intracellular)
   Genes: BHWA1_00919
   KEGG R01146

20. (S)-malate:NAD+ oxidoreductase, EC 1.1.1.299, 1.1.1.37, 1.1.1.38
   H(+) + NADH(2-) + oxaloacetate ⇌ NAD(+) + (S)-malate  (intracellular)
   Genes: MetaCyc_GJI7_1739_MONOMER
   KEGG R00342

21. (S)-Malate:CoA ligase (ADP-forming), EC 6.2.1.9
   CoA + ATP + (S)-malate ⇌ (S)-malyl-CoA + ADP + phosphate  (intracellular)
   KEGG R01256

22. (3S)-3-carboxy-3-hydroxypropanoyl-CoA glyoxylate-lyase (acetyl-CoA-forming), EC 4.1.3.24
   acetyl-CoA(4-) + glyoxylate ⇌ (S)-malyl-CoA  (intracellular)
   Genes: MetaCyc_GJI7_2078_MONOMER
   KEGG R00473

23. phosphate:oxaloacetate carboxy-lyase (adding phosphate;phosphoenolpyruvate-forming), EC 4.1.1.31
   H(+) + oxaloacetate + phosphate ⇌ CO(2) + H2O + phosphoenolpyruvate  (intracellular)
   Genes: BHWA1_01100
   KEGG R00345

24. L-Serine:glyoxylate aminotransferase, EC 2.6.1.45
   L-serine + glyoxylate ⇌ glycine + 3-hydroxypyruvate  (intracellular)
   Genes: BHWA1_02380 or MetaCyc_GJI7_562_MONOMER
   KEGG R00588

25. acetyl-CoA:phosphate acetyltransferase, EC 2.3.1.8
   CoA + acetyl phosphate(2-) ⇌ acetyl-CoA(4-) + phosphate  (intracellular)
   Genes: BHWA1_00305 or MetaCyc_GJI7_305_MONOMER
   KEGG R00230

26. Acetate:CoA ligase (AMP-forming), EC 6.2.1.1
   diphosphate(3-) + AMP + acetyl-CoA(4-) ⇌ CoA + acetate + ATP  (intracellular)
   KEGG R00235

27. ATP:acetate phosphotransferase, EC 2.7.2.1, 2.7.2.15
   acetyl phosphate(2-) + ADP ⇌ acetate + ATP  (intracellular)
   Genes: BHWA1_00180 or MetaCyc_GJI7_180_MONOMER
   KEGG R00315

28. S-(hydroxymethyl)glutathione synthase, EC 4.4.1.22
   formaldehyde + glutathione ⇌ S-(hydroxymethyl)glutathione(1-)  (intracellular)
   KEGG R06982

29. 3-Phosphoserine:2-oxoglutarate aminotransferase, EC 2.6.1.52
   2-oxoglutarate + O-phospho-L-serine ⇌ 3-phospho-hydroxypyruvate + L-glutamate  (intracellular)
   Genes: MetaCyc_GJI7_562_MONOMER
   KEGG R04173

Subsystem: Methane metabolism